Miscellaneous in Escherichia coli 536
Subsystem of AGORA2 Escherichia coli 536, a genome-scale metabolic model of Escherichia coli 536, version 2.01. It holds 17 reactions and 33 genes.

reaction | equation | compartment | EC | gene rule | PMID
ADP:alpha-D-aldose-1-phosphate adenylyltransferase | ADP + beta-L-Aldose 1-phosphate <-> ADP-aldose + phosphate | cytosol | - | WP_001090361.1 | -
Amide hydrolase | Amide + H2O <-> R total + Ammonium | cytosol | - | ECP_RS21235 or WP_001298411.1 | -
cyclic 2,3-diphosphoglycerate synthase | 2,3-bisphosphonato-D-glycerate(5-) + ATP + H+ <-> ADP + Cyclic 2,3-bisphospho-D-glycerate + phosphate | cytosol | - | ECP_RS13945 or WP_001219252.1 | -
D-Glyceraldehyde 3-phosphate phosphatase | L-arginine + Glyceraldehyde 3-phosphate <-> H+ + L-N2-(2-Carboxyethyl)arginine + phosphate | cytosol | - | WP_000357259.1 or ECP_RS16705 | -
Carboxylic Acid Dissociation | CO2 + H2O <-> H+ + Bicarbonate | cytosol | 4.2.1.1 | ECP_RS00680 or WP_000651600.1 | -
Peptidylproline Cis-Trans-Isomerase | Peptidylproline-(Omega=0) <-> Peptidylproline-(Omega=180) | cytosol | 5.2.1.8 | WP_000861326.1 | -
S-Adenosyl-L-Methionine:tRNA Guanine N7-Methyltransferase; | tRNA-Containing-N7-Methylguanine + S-Adenosyl-L-homocysteine + H+ <-> tRNA-Guanine + S-Adenosyl-L-methionine | cytosol | 2.1.1.33 | WP_000635307.1 or WP_000869865.1 | -
S-Adenosyl-L-Methionine:2- (3-Carboxy-3-Aminopropyl)-L-Histidine Methyltransferase | Peptide-2-[3-Carboxy-3-(Methylammonio)Propyl]-L-Histidine + S-Adenosyl-L-homocysteine + H+ <-> Peptide-2-(3-Carboxy-3-Aminopropyl)-L-Histidine + S-Adenosyl-L-methionine | cytosol | 2.1.1.98 | WP_000068706.1 | -
Aminoacyl-tRNA Aminoacylhydrolase | N-Substituted-Aminoacyl-tRNA + H2O -> N-Substituted-Amino-Acid + tRNA | cytosol | 3.1.1.29 | ECP_RS20415 | -
alcohol:NAD+ oxidoreductase | 2-Hydroxymethylnaphthalene + NAD+ <-> 2-Naphthaldehyde + H+ + NADH | cytosol | - | WP_000737379.1 or ECP_RS03495 or ECP_RS23005 or WP_001288714.1 or WP_001298045.1 or WP_001058802.1 or ECP_RS20815 or WP_000234744.1 or ECP_RS06540 or WP_000645215.1 or ECP_RS18805 or ECP_RS07535 or ECP_RS02005 | -
alcohol:NAD+ oxidoreductase | 1-Hydroxymethylnaphthalene + NAD+ <-> 1-Naphthaldehyde + H+ + NADH | cytosol | - | ECP_RS02005 or ECP_RS07535 or ECP_RS18805 or WP_000645215.1 or ECP_RS06540 or WP_000234744.1 or WP_001058802.1 or ECP_RS20815 or WP_001298045.1 or ECP_RS23005 or WP_001288714.1 or WP_000737379.1 or ECP_RS03495 | -
Orthophosphoric-monoester phosphohydrolase (alkaline optimum) | H2O + Phosphate monoester <-> H+ + alcohol + phosphate | cytosol | - | WP_000114251.1 | -
NAD+:peptide-diphthamide N-(ADP-D-ribosyl)transferase | NAD+ + Peptide diphthamide <-> H+ + Nicotinamide + Peptide N-(ADP-D-ribosyl)diphthamide | cytosol | - | WP_000477849.1 or ECP_RS23940 | -
primary_alcohol:NAD+ oxidoreductase | Primary alcohol + NAD+ <-> Aldehyde + H+ + NADH | cytosol | - | ECP_RS18805 or ECP_RS02005 or ECP_RS07535 or ECP_RS06540 or WP_000234744.1 or WP_000645215.1 or WP_001298045.1 or WP_001058802.1 or ECP_RS20815 or ECP_RS03495 or WP_000737379.1 or ECP_RS23005 or WP_001288714.1 | -
[Acetyl-CoA carboxylase] phosphate phosphohydrolase | [Acetyl-CoA carboxylase] phosphate + H2O <-> [Acetyl-CoA carboxylase] + H+ + phosphate | cytosol | - | WP_000482901.1 | -
Peroxidase (Multiple Substrates) | Hydrogen peroxide + methanol -> formaldehyde + 2 H2O | cytosol | 1.11.1.21, 1.11.1.6, 1.11.1.7 | (ECP_RS21160 or ECP_RS08560) or ECP_RS21160 | -
Secondary_alcohol:NAD+ oxidoreductase | Secondary alcohol + NAD+ <-> H+ + Ketone + NADH | cytosol | - | WP_001298045.1 or ECP_RS20815 or WP_001058802.1 or WP_000737379.1 or ECP_RS03495 or WP_001288714.1 or ECP_RS23005 or ECP_RS18805 or ECP_RS02005 or ECP_RS07535 or WP_000234744.1 or ECP_RS06540 or WP_000645215.1 | -

Genes: WP_001090361.1, ECP_RS21235, WP_001298411.1, ECP_RS13945, WP_001219252.1, WP_000357259.1, ECP_RS16705, ECP_RS00680, WP_000651600.1, WP_000861326.1, WP_000635307.1, WP_000869865.1, ECP_RS20415, WP_000068706.1, WP_000737379.1, ECP_RS03495, ECP_RS23005, WP_001288714.1, WP_001298045.1, WP_001058802.1, ECP_RS20815, WP_000234744.1, ECP_RS06540, WP_000645215.1, ECP_RS18805, ECP_RS07535, ECP_RS02005, WP_000114251.1, WP_000477849.1, ECP_RS23940, WP_000482901.1, ECP_RS21160, ECP_RS08560